# Cardiolipin Biosynthesis CL(i-12:0/14:0/14:0/a-17:0) (SMP0230902)

Organism: Homo sapiens
Category: Metabolite Pathway / Metabolic

## Description
Cardiolipin (CL) is an important component of the inner mitochondrial membrane where it constitutes about 20% of the total lipid composition. It is essential for the optimal function of numerous enzymes that are involved in mitochondrial energy metabolism (Wikipedia). Cardiolipin biosynthesis occurs mainly in the mitochondria, but there also exists an alternative synthesis route for CDP-diacylglycerol that takes place in the endoplasmic reticulum. This second route may supplement this pathway. All membrane-localized enzymes are coloured dark green in the image. First, dihydroxyacetone phosphate (or glycerone phosphate) from glycolysis is used by the cytosolic enzyme glycerol-3-phosphate dehydrogenase [NAD(+)] to synthesize sn-glycerol 3-phosphate. Second, the mitochondrial outer membrane enzyme glycerol-3-phosphate acyltransferase esterifies an acyl-group to the sn-1 position of sn-glycerol 3-phosphate to form 1-acyl-sn-glycerol 3-phosphate (lysophosphatidic acid or LPA). Third, the enzyme 1-acyl-sn-glycerol-3-phosphate acyltransferase converts LPA into phosphatidic acid (PA or 1,2-diacyl-sn-glycerol 3-phosphate) by esterifying an acyl-group to the sn-2 position of the glycerol backbone. PA is then transferred to the inner mitochondrial membrane to continue cardiolipin synthesis. Fourth, magnesium-dependent phosphatidate cytidylyltransferase catalyzes the conversion of PA into CDP-diacylglycerol. Fifth, CDP-diacylglycerol--glycerol-3-phosphate 3-phosphatidyltransferase synthesizes phosphatidylglycerophosphate (PGP). Sixth, phosphatidylglycerophosphatase and protein-tyrosine phosphatase dephosphorylates PGP to form phosphatidylglycerol (PG). Last, cardiolipin synthase catalyzes the synthesis of cardiolipin by transferring a phosphatidyl group from a second CDP-diacylglycerol to PG. It requires a divalent metal cation cofactor.

## Proteins
Glycerol-3-phosphate dehydrogenase [NAD(+)], cytoplasmic (GPD1, P21695); 1-Acyl-sn-glycerol-3-phosphate acyltransferase epsilon (AGPAT5, Q9NUQ2); Phosphatidate cytidylyltransferase 2 (CDS2, O95674); CDP-diacylglycerol--glycerol-3-phosphate 3-phosphatidyltransferase, mitochondrial (PGS1, Q32NB8); Phosphatidylglycerophosphatase and protein-tyrosine phosphatase 1 (PTPMT1, Q8WUK0); Cardiolipin synthase (CRLS1, Q9UJA2); Glycerol-3-phosphate acyltransferase

## Genes in the diagram
GPAM

## Metabolites
Coenzyme A; Cytidine monophosphate; Cytidine triphosphate; Dihydroxyacetone phosphate; Glycerol 3-phosphate; Hydrogen Ion; Isododecanoyl-CoA; LysoPA(i-12:0/0:0); NAD; NADH; PG(16:0/16:0); Phosphate; Pyrophosphate; Tetradecanoyl-CoA ; Water

## Reactions among these elements
1. Dihydroxyacetone phosphate + NADH => Glycerol 3-phosphate + NAD; catalyst: Glycerol-3-phosphate dehydrogenase [NAD(+)], cytoplasmic (GPD1)
2. Isododecanoyl-CoA + Glycerol 3-phosphate => Coenzyme A + LysoPA(i-12:0/0:0); catalyst: Glycerol-3-phosphate acyltransferase (GPAM)

## References
PMID 16678169, PMID 21173190, PMID 22409430, PMID 16460752, PMID 24549054, PMID 7772607, PMID 14702039, PMID 17974005